Bacterial secretion system - Escherichia coli O55:H7 RM12579 (EPEC)
KEGG pathway elr03070
Organism: Escherichia coli O55:H7 RM12579 (EPEC) (Prokaryotes > Bacteria > Enterobacteria > Escherichia)
The steps and any description are KEGG's general ones. This genome's genes are matched to them by orthology.
Only part of this genome's gene assignments is listed here.
Class: Environmental Information Processing > Membrane transport

Gram-negative bacteria secrete a wide range of proteins whose functions include biogenesis of organelles, such as pilli and flagella, nutrient acquisition, virulence, and efflux of drugs and other toxins. Six distinct secretion systems have been shown to mediate protein export through the inner and outer membranes of Gram-negative bacteria. These pathways are highly conserved throughout the Gram-negative bacterial species. In Gram-positive bacteria, secreted proteins are commonly translocated across the single membrane by the Sec pathway or the two-arginine (Tat) pathway.

## Genes
* ECO55CA74_17560: putative type II secretion protein GspC [K02452]
* ECO55CA74_26029: type II secretion protein EtpC [K02452]
* ECO55CA74_17555: general secretion pathway protein D [K02453]
* ECO55CA74_26034: type II secretion protein [K02453]
* ECO55CA74_17550: type II secretory pathway, ATPase PulE/Tfp pil us assembly pathway, ATPase PilB [K02454; EC 7.4.2.8]
* ECO55CA74_26039: EtpE [K02454; EC 7.4.2.8]
* ECO55CA74_17545: hypothetical protein [K02455]
* ECO55CA74_26044: EtpF [K02455]
* ECO55CA74_17540: putative general secretion pathway protein G precursor [K02456]
* ECO55CA74_26049: EtpG [K02456]
* ECO55CA74_17535: general secretion pathway protein H [K02457]
* ECO55CA74_26054: EtpH [K02457]
* ECO55CA74_17530: putative type II secretion protein [K02458]
* ECO55CA74_26059: type II secretion protein [K02458]
* ECO55CA74_17525: general secretion pathway protein J [K02459]
* ECO55CA74_26064: EptJ [K02459]
* ECO55CA74_17520: general secretion pathway protein K [K02460]
* ECO55CA74_26069: EtpK [K02460]
* ECO55CA74_17515: GspL-like protein [K02461]
* ECO55CA74_26074: type II secretion protein [K02461]
* ECO55CA74_17510: putative general secretion pathway protein YghD [K02462]
* ECO55CA74_26079: EtpM [K02462]
* ECO55CA74_26084: type II secretion protein [K02464; EC 3.4.23.43, 2.1.1.-]
* ECO55CA74_26089: putative type II secretion protein etpO [K02465]
* ECO55CA74_00485: preprotein translocase subunit SecA [K03070; EC 7.4.2.8]
* ECO55CA74_20840: preprotein translocase subunit SecB [K03071]
* secD (ECO55CA74_02500): preprotein translocase subunit SecD [K03072]
* secE (ECO55CA74_22960): preprotein translocase subunit SecE [K03073]
* secF (ECO55CA74_02505): preprotein translocase subunit SecF [K03074]
* secG (ECO55CA74_18600): preprotein translocase subunit SecG [K03075]
* secY (ECO55CA74_19170): preprotein translocase subunit SecY [K03076]
* ECO55CA74_15525: signal recognition particle protein [K03106; EC 3.6.5.4]
* ECO55CA74_19915: signal recognition particle-docking protein FtsY [K03110]
* tatA (ECO55CA74_22225): twin arginine translocase protein A [K03116]
* ECO55CA74_22230: sec-independent translocase [K03117]
* ECO55CA74_22235: twin-arginine protein translocation system subunit TatC [K03118]
* yajC (ECO55CA74_02495): preprotein translocase subunit YajC [K03210]
* ECO55CA74_21590: membrane protein insertase [K03217]
* ECO55CA74_21250: outer membrane secretin SsaC [K03219]
* ECO55CA74_21150: type III secretion apparatus needle protein [K03221]
* ECO55CA74_21245: EscJ [K03222]
* ECO55CA74_21225: escN [K03224; EC 7.4.2.8]
* ECO55CA74_21290: type III secretion system protein YscR [K03226]
* ECO55CA74_21285: EscS [K03227]
* ECO55CA74_21280: escT [K03228]
* ECO55CA74_21275: secretion system apparatus protein SsaU [K03229]
* ECO55CA74_16730: type III secretion system protein InvA [K03230]
* ECO55CA74_21230: escV [K03230]
* tatE (ECO55CA74_03875): twin arginine translocase protein E [K03425]
* ECO55CA74_01065: hypothetical protein [K11891]
* ECO55CA74_01085: putative membrane protein Aec26 [K11892]
* ECO55CA74_01145: hypothetical protein [K11903]
* ECO55CA74_01150: VgrG [K11904]
* ECO55CA74_03570: hypothetical protein [K11904]
* ECO55CA74_08880: hypothetical protein [K11904]
* ECO55CA74_01095: type VI secretion lipoprotein, VC_A0113 family [K11906]
* ECO55CA74_01080: type VI secretion ATPase, ClpV1 family protein [K11907]
* tolC (ECO55CA74_17930): outer membrane channel protein [K12340]
* ECO55CA74_00480: SecA regulator SecM [K13301]
